Cardiolipin Biosynthesis CL(10:0/i-12:0/i-13:0/20:0) (SMP0180460)

Organism: Homo sapiens
Category: Metabolite Pathway / Metabolic

Reactions among these elements:
1. Dihydroxyacetone phosphate + NADH => Glycerol 3-phosphate + NAD; catalyst: Glycerol-3-phosphate dehydrogenase [NAD(+)], cytoplasmic (GPD1)
2. Decanoyl-CoA + Glycerol 3-phosphate => Coenzyme A + LysoPA(10:0/0:0); catalyst: Glycerol-3-phosphate acyltransferase (GPAM), glycerol-3-phosphate acyltransferase
3. LysoPA(10:0/0:0) + Isododecanoyl-CoA => Coenzyme A + PA(10:0/i-12:0); catalyst: 1-Acyl-sn-glycerol-3-phosphate acyltransferase epsilon

Proteins:
Glycerol-3-phosphate dehydrogenase [NAD(+)], cytoplasmic (GPD1, P21695); 1-Acyl-sn-glycerol-3-phosphate acyltransferase epsilon (AGPAT5, Q9NUQ2); Phosphatidate cytidylyltransferase 2 (CDS2, O95674); CDP-diacylglycerol--glycerol-3-phosphate 3-phosphatidyltransferase, mitochondrial (PGS1, Q32NB8); Phosphatidylglycerophosphatase and protein-tyrosine phosphatase 1 (PTPMT1, Q8WUK0); Cardiolipin synthase (CRLS1, Q9UJA2); Glycerol-3-phosphate acyltransferase

Genes in the diagram:
GPAM

Metabolites:
Coenzyme A; Cytidine monophosphate; Cytidine triphosphate; Decanoyl-CoA; Dihydroxyacetone phosphate; Glycerol 3-phosphate; Hydrogen Ion; Isododecanoyl-CoA; LysoPA(10:0/0:0); NAD; NADH; PA(10:0/i-12:0); PG(16:0/16:0); Phosphate; Pyrophosphate; Water

Summary:
Cardiolipin (CL) is an important component of the inner mitochondrial membrane where it constitutes about 20% of the total lipid composition. It is essential for the optimal function of numerous enzymes that are involved in mitochondrial energy metabolism (Wikipedia). Cardiolipin biosynthesis occurs mainly in the mitochondria, but there also exists an alternative synthesis route for CDP-diacylglycerol that takes place in the endoplasmic reticulum. This second route may supplement this pathway. All membrane-localized enzymes are coloured dark green in the image. First, dihydroxyacetone phosphate (or glycerone phosphate) from glycolysis is used by the cytosolic enzyme glycerol-3-phosphate dehydrogenase [NAD(+)] to synthesize sn-glycerol 3-phosphate. Second, the mitochondrial outer membrane enzyme glycerol-3-phosphate acyltransferase esterifies an acyl-group to the sn-1 position of sn-glycerol 3-phosphate to form 1-acyl-sn-glycerol 3-phosphate (lysophosphatidic acid or LPA). Third, the enzyme 1-acyl-sn-glycerol-3-phosphate acyltransferase converts LPA into phosphatidic acid (PA or 1,2-diacyl-sn-glycerol 3-phosphate) by esterifying an acyl-group to the sn-2 position of the glycerol backbone. PA is then transferred to the inner mitochondrial membrane to continue cardiolipin synthesis. Fourth, magnesium-dependent phosphatidate cytidylyltransferase catalyzes the conversion of PA into CDP-diacylglycerol. Fifth, CDP-diacylglycerol--glycerol-3-phosphate 3-phosphatidyltransferase synthesizes phosphatidylglycerophosphate (PGP). Sixth, phosphatidylglycerophosphatase and protein-tyrosine phosphatase dephosphorylates PGP to form phosphatidylglycerol (PG). Last, cardiolipin synthase catalyzes the synthesis of cardiolipin by transferring a phosphatidyl group from a second CDP-diacylglycerol to PG. It requires a divalent metal cation cofactor.

References:
PMID 16678169, PMID 21173190, PMID 22409430, PMID 16460752, PMID 24549054, PMID 7772607, PMID 14702039, PMID 17974005